One subsystem of KBase model GCF_000010665.1, a genome-scale metabolic model of Solidesulfovibrio magneticus RS-1: 8 reactions and 19 genes.
The model file names no subsystems; reactions are grouped by the subsystem or pathway that their identifiers have in BiGG, VMH, KEGG or MetaCyc, so a group may be only a fragment of its pathway.

- H+ [extracellular space] + Nitrite [extracellular space] <-> H+ [cytosol] + Nitrite [cytosol]. nitrite transport in via proton symport, reversible, encoded by DMR_RS18935.
- H2O [cytosol] + ATP [cytosol] + Cd2+ [cytosol] -> ADP [cytosol] + Phosphate [cytosol] + H+ [cytosol] + Cd2+ [extracellular space]. Cadmium-translocating P-type ATPase (EC 3.6.3.3, 3.6.3.46, 3.A.3.-.-), encoded by DMR_RS13840 and DMR_RS05850 and DMR_RS15780 and DMR_RS13610.
- H2O [cytosol] + ATP [cytosol] + Fe2+ [extracellular space] -> ADP [cytosol] + Phosphate [cytosol] + H+ [cytosol] + Fe2+ [cytosol]. iron (II) transport via ABC system, encoded by DMR_RS05480 and DMR_RS07780.
- H2O [cytosol] + ATP [cytosol] + Phosphate [extracellular space] <-> ADP [cytosol] + 2 Phosphate [cytosol] + H+ [cytosol]. phosphate-transporting ATPase (EC 3.6.3.27, 3.A.1.7.-, 7.3.2.1), encoded by DMR_RS09565 and DMR_RS18250 and DMR_RS18240 and DMR_RS18245 and DMR_RS17695 and DMR_RS01115.
- H2O [cytosol] + ATP [cytosol] + Zn2+ [extracellular space] -> ADP [cytosol] + Phosphate [cytosol] + Zn2+ [cytosol] + H+ [cytosol]. zinc transport via ABC system (EC 3.A.1.15.-, 7.2.2.s), encoded by DMR_RS12845 and DMR_RS12850 and DMR_RS12840.
- H2O [cytosol] + ATP [cytosol] + K+ [extracellular space] -> ADP [cytosol] + Phosphate [cytosol] + H+ [cytosol] + K+ [cytosol]. K(+)-importing ATPase (EC 3.6.3.10, 3.6.3.12, 7.2.2.d), encoded by DMR_RS04495 or DMR_RS04500 or DMR_RS04490.
- H2O [cytosol] + ATP [cytosol] + fe3 [extracellular space] -> ADP [cytosol] + Phosphate [cytosol] + H+ [cytosol] + fe3 [cytosol]. ATP phosphohydrolase (ferric-ion-transporting) (EC 3.6.3.30, 7.2.2.e), no gene assigned.
- H2O [cytosol] + ATP [cytosol] + Hg2+ [cytosol] -> ADP [cytosol] + Phosphate [cytosol] + H+ [cytosol] + Hg2+ [extracellular space]. Mercury (Hg+2) ABC transporter, encoded by DMR_RS13840 and DMR_RS05850 and DMR_RS15780 and DMR_RS13610.

Subsystem: Inorganic Ion Transport and Metabolism